1423749.3 (emmamglass/ProbioticsAndWomensHealth): Valine, leucine and isoleucine degradation
Organism: Limosilactobacillus gastricus DSM 16045
10 reactions and 4 genes.
The model file names no subsystems; reactions are grouped by the subsystem or pathway that their identifiers have in BiGG, VMH, KEGG or MetaCyc, so a group may be only a fragment of its pathway.
Identifiers like dex:HWD60_13890 are KEGG genes, often of other species, which seem to stand in for this genome's matching genes.

1. (S)-3-Hydroxyisobutyryl-CoA hydro-lyase (rxn02949_c), EC 4.2.1.17
   Methacrylyl-CoA + H2O <=> (S)-3-Hydroxyisobutyryl-CoA  (cytosol)
   Genes: dex:HWD60_13890

2. Enoyl-Coa Hydratase, 3-Hydroxyisovaleryl-Coa Forming (rxn35541_c), EC 4.2.1.17
   Dimethylacryloyl-CoA + H2O <=> 3-Hydroxyisovaleryl-CoA  (cytosol)
   Genes: dex:HWD60_13890

3. Unsaturated Acyl-Coa Hydratase (rxn37861_c), EC 4.2.1.17
   2-methyl-3-hydroxy-butyryl-CoA <=> Tiglyl-CoA + H2O  (cytosol)
   Genes: dex:HWD60_13890

4. (R)-Methylmalonyl-Coa Coa-Carbonylmutase (rxn20202_c), EC 5.4.99.2
   L-methylmalonyl-CoA <=> Succinyl-CoA  (cytosol)
   Genes: lis:LIL_20263

5. 3-Hydroxy-2-methylpropanoate:NAD+ oxidoreductase (rxn35544_c), EC 1.1.1.31, 1.1.1.35
   (2R)-3-hydroxy-2-methylpropanoate + NAD <=> (2S)-2-methyl-3-oxopropanoate + NADH + H+  (cytosol)
   Genes: elm:ELI_3592

6. L-Isoleucine:2-oxoglutarate aminotransferase (rxn01575_c), EC 2.6.1.42
   2-Oxoglutarate + L-Isoleucine <=> L-Glutamate + 3MOP  (cytosol)

7. 3-methyl-2-oxobutanoate dehydrogenase, 3-Methyl-2-oxopentanoate transforming (rxn35553_c), EC 1.2.4.4
   3MOP + TPP + H+ <=> 2-Methyl-1-hydroxybutyl-TPP + CO2  (cytosol)
   Genes: sta:STHERM_c19760

8. 3-methyl-2-oxobutanoate dehydrogenase, 4-Methyl-2-oxopentanoate transforming (rxn35554_c), EC 1.2.4.4
   4MOP + TPP + H+ <=> 3-Methyl-1-hydroxybutyl-TPP + CO2  (cytosol)
   Genes: sta:STHERM_c19760

9. 3-methyl-2-oxobutanoate dehydrogenase, 2-Methyl-1-hydroxypropyl-ThPP transforming (rxn35551_c), EC 1.2.4.4
   2-Methyl-1-hydroxypropyl-TPP + Lipoamide <=> TPP + S-(2-Methylpropionyl)-dihydrolipoamide  (cytosol)
   Genes: sta:STHERM_c19760

10. 3-methyl-2-oxobutanoate dehydrogenase (rxn35549_c), EC 1.2.4.4
   TPP + H+ + 3-Methyl-2-oxobutanoate <=> CO2 + 2-Methyl-1-hydroxypropyl-TPP  (cytosol)
   Genes: sta:STHERM_c19760